One subsystem of bin61.mdl (vicru93/Community-scale-metabolic-modelling-in-AD), a genome-scale metabolic model of an organism or community that the file does not name: 6 reactions and 3 genes.
The model file names no subsystems; reactions are grouped by the subsystem or pathway that their identifiers have in BiGG, VMH, KEGG or MetaCyc, so a group may be only a fragment of its pathway.

1. 5-Formyltetrahydrofolate cyclo-ligase (ADP-forming), EC 6.3.3.2
   ATP + 5-Formyltetrahydrofolate → ADP + Phosphate + 5-10-Methenyltetrahydrofolate  (cytosol)
   Genes: bin61.fa_assembly.RAST.CDS.1336_mRNA and bin61.fa_assembly.RAST.CDS.1336

2. 5,10-methylenetetrahydrofolate:NADP+ oxidoreductase, EC 1.5.1.5
   NADP + 5-10-Methylenetetrahydrofolate ⇌ NADPH + 5-10-Methenyltetrahydrofolate  (cytosol)
   Genes: bin61.fa_assembly.RAST.CDS.1339

3. 5,10-Methenyltetrahydrofolate 5-hydrolase(decyclizing), EC 3.5.4.9
   H2O + 5-10-Methenyltetrahydrofolate ⇌ H+ + 10-Formyltetrahydrofolate  (cytosol)
   Genes: bin61.fa_assembly.RAST.CDS.1339

4. 5-methyltetrahydrofolate:NADP+ oxidoreductase, EC 1.5.1.20
   NADP + 5-Methyltetrahydrofolate → NADPH + H+ + 5-10-Methylenetetrahydrofolate  (cytosol)

5. Dihydrofolate:NADP+ oxidoreductase, EC 1.5.1.3
   Folate + NADPH + H+ → NADP + Dihydrofolate  (cytosol)

6. 5,6,7,8-Tetrahydrofolate:NADP+ oxidoreductase, EC 1.5.1.3
   NADPH + H+ + Dihydrofolate → NADP + Tetrahydrofolate  (cytosol)

Genes: bin61.fa_assembly.RAST.CDS.1339, bin61.fa_assembly.RAST.CDS.1336_mRNA, bin61.fa_assembly.RAST.CDS.1336

Subsystem: One carbon pool by folate